Generic genome-scale metabolic model of Homo sapiens (QuantitativeBiology/ai-hackathon-humangem): Beta oxidation of unsaturated fatty acids (n-7) (peroxisomal)
Organism: Homo sapiens
8 reactions and 9 genes.

- (13Z)-eicosenoyl-CoA + FAD => FADH2 + trans,cis-2,13-eicosadienoyl-CoA in the peroxisome. acyl-CoA oxidase ((13Z)-eicosenoyl-CoA) (EC 1.3.3.6), encoded by ACOX3 or ACOX1.
- H2O + trans,cis-2,13-eicosadienoyl-CoA => 3(S)-hydroxy-13-cis-eicosenoyl-CoA in the peroxisome. enoyl-CoA hydratase (trans,cis-2,13-eicosadienoyl-CoA) (EC 4.2.1.17), encoded by HADHA and EHHADH and ECI1 and ECI2.
- 3(S)-hydroxy-13-cis-eicosenoyl-CoA + NAD+ => 3-oxo-13-cis-eicosenoyl-CoA + H+ + NADH in the peroxisome. 3-hydroxyacyl-CoA dehydrogenase (3(S)-hydroxy-13-cis-eicosenoyl-CoA) (EC 1.1.1.35, 1.1.1.211), encoded by ACAA1 and EHHADH and HSD17B4.
- 3-oxo-13-cis-eicosenoyl-CoA + CoA => acetyl-CoA + cis-vaccenoyl-CoA in the peroxisome. acetyl-CoA C-acyltransferase (3-oxo-13-cis-eicosenoyl-CoA) (EC 2.3.1.16), encoded by ACAA1 and MYO5B.
- cis-vaccenoyl-CoA + FAD => FADH2 + trans,cis-octadeca-2,11-dienoyl-CoA in the peroxisome. acyl-CoA oxidase (cis-vaccenoyl-CoA) (EC 1.3.3.6), encoded by ACOX3 or ACOX1.
- H2O + trans,cis-octadeca-2,11-dienoyl-CoA => (S)-3-hydroxy-11-cis-octadecenoyl-CoA in the peroxisome. enoyl-CoA hydratase (trans,cis-octadeca-2,11-dienoyl-CoA) (EC 4.2.1.17), encoded by HADHA and EHHADH and ECI1 and ECI2.
- (S)-3-hydroxy-11-cis-octadecenoyl-CoA + NAD+ => 3-oxo-11-cis-octadecenoyl-CoA + H+ + NADH in the peroxisome. 3-hydroxyacyl-CoA dehydrogenase ((S)-3-hydroxy-11-cis-octadecenoyl-CoA) (EC 1.1.1.35, 1.1.1.211), encoded by ACAA1 and EHHADH and HSD17B4.
- 3-oxo-11-cis-octadecenoyl-CoA + CoA => acetyl-CoA + palmitoleoyl-CoA in the peroxisome. acetyl-CoA C-acyltransferase (3-oxo-11-cis-octadecenoyl-CoA) (EC 2.3.1.16), encoded by ACAA1 and MYO5B.

Genes: ACOX3, ACOX1, HADHA, EHHADH, ECI1, ECI2, ACAA1, HSD17B4, MYO5B